Carbon metabolism - Nitrospira defluvii
KEGG pathway nde01200
Organism: Nitrospira defluvii (Prokaryotes > Bacteria > Nitrospirota > Nitrospira)
The steps and any description are KEGG's general ones. This genome's genes are matched to them by orthology.
Class: Pathway map

Carbon metabolism is the most basic aspect of life. This map presents an overall view of central carbon metabolism, where the number of carbons is shown for each compound denoted by a circle, excluding a cofactor (CoA, CoM, THF, or THMPT) that is replaced by an asterisk. The map contains carbon utilization pathways of glycolysis (map00010), pentose phosphate pathway (map00030), and citrate cycle (map00020), and six known carbon fixation pathways (map00710 and map00720) as well as some pathways of methane metabolism (map00680). The six carbon fixation pathways are: (1) reductive pentose phosphate cycle (Calvin cycle) in plants and cyanobacteria that perform oxygenic photosynthesis, (2) reductive citrate cycle in photosynthetic green sulfur bacteria and some chemolithoautotrophs, (3) 3-hydroxypropionate bi-cycle in photosynthetic green nonsulfur bacteria, two variants of 4-hydroxybutyrate pathways in Crenarchaeota called (4) hydroxypropionate-hydroxybutyrate cycle and (5) dicarboxylate-hydroxybutyrate cycle, and (6) reductive acetyl-CoA pathway in methanogenic bacteria.

Pentose phosphate pathway (Pentose phosphate cycle) (module M00004, complete in this genome):
1) beta-D-Glucose 6-phosphate => D-Glucono-1,5-lactone 6-phosphate. beta-D-Glucose 6-phosphate + NADP+ <=> D-Glucono-1,5-lactone 6-phosphate + NADPH + H+ (R02736, EC 1.1.1.363, 1.1.1.49). Catalysed by glucose-6-phosphate 1-dehydrogenase: zwf1 (NIDE0468), zwf2 (NIDE2203). Alternatively: beta-D-Glucose 6-phosphate + NAD+ <=> D-Glucono-1,5-lactone 6-phosphate + NADH + H+ (R10907, EC 1.1.1.363). Catalysed by glucose-6-phosphate 1-dehydrogenase: zwf1, zwf2.
2) D-Glucono-1,5-lactone 6-phosphate => 6-Phospho-D-gluconate. D-Glucono-1,5-lactone 6-phosphate + H2O <=> 6-Phospho-D-gluconate (R02035, EC 3.1.1.31). Catalysed by 6-phosphogluconolactonase: pgl (NIDE0355).
3) 6-Phospho-D-gluconate => D-Ribulose 5-phosphate. 6-Phospho-D-gluconate + NADP+ <=> D-Ribulose 5-phosphate + CO2 + NADPH + H+ (R01528, EC 1.1.1.44). Catalysed by 6-phosphogluconate dehydrogenase: gnd (NIDE2204). Alternatively: 6-Phospho-D-gluconate + NAD+ <=> D-Ribulose 5-phosphate + CO2 + NADH + H+ (R10221, EC 1.1.1.343). Catalysed by 6-phosphogluconate dehydrogenase: gnd.
4) D-Ribulose 5-phosphate <=> D-Xylulose 5-phosphate (R01529, EC 5.1.3.1). Catalysed by ribulose-phosphate 3-epimerase: rpe (NIDE0397).
5) From the product of step 3: D-Ribulose 5-phosphate <=> D-Ribose 5-phosphate. D-Ribose 5-phosphate <=> D-Ribulose 5-phosphate (R01056, EC 5.3.1.6). Catalysed by ribose 5-phosphate isomerase A: rpiA (NIDE0353).
6) D-Ribose 5-phosphate + D-Xylulose 5-phosphate <=> Sedoheptulose 7-phosphate + D-Glyceraldehyde 3-phosphate. Sedoheptulose 7-phosphate + D-Glyceraldehyde 3-phosphate <=> D-Ribose 5-phosphate + D-Xylulose 5-phosphate (R01641, EC 2.2.1.1). Catalysed by transketolase: tktA (NIDE2536).
7) Sedoheptulose 7-phosphate + D-Glyceraldehyde 3-phosphate <=> D-Erythrose 4-phosphate + D-Fructose 6-phosphate (R08575, EC 2.2.1.2). Catalysed by transaldolase: talC (NIDE0493).
8) D-Erythrose 4-phosphate + D-Xylulose 5-phosphate <=> D-Fructose 6-phosphate + D-Glyceraldehyde 3-phosphate. D-Fructose 6-phosphate + D-Glyceraldehyde 3-phosphate <=> D-Erythrose 4-phosphate + D-Xylulose 5-phosphate (R01067, EC 2.2.1.1). Catalysed by transketolase: tktA.
9) D-Fructose 6-phosphate <=> alpha-D-Glucose 6-phosphate. alpha-D-Glucose 6-phosphate <=> D-Fructose 6-phosphate (R13199, EC 5.3.1.9). Catalysed by glucose-6-phosphate isomerase: NIDE0356.
10) alpha-D-Glucose 6-phosphate <=> beta-D-Glucose 6-phosphate (R02739, EC 5.3.1.9). Catalysed by glucose-6-phosphate isomerase: NIDE0356.

Glycolysis (Embden-Meyerhof pathway), glucose => pyruvate (module M00001, complete in this genome):
1) alpha-D-Glucose => alpha-D-Glucose 6-phosphate. ATP + alpha-D-Glucose <=> ADP + alpha-D-Glucose 6-phosphate (R01786, EC 2.7.1.2). Catalysed by glucokinase: glk (NIDE0354).
2) alpha-D-Glucose 6-phosphate <=> D-Fructose 6-phosphate. Reaction R13199 (NIDE0356), as in step 9 of module M00004.
3) D-Fructose 6-phosphate => D-Fructose 1,6-bisphosphate. ATP + D-Fructose 6-phosphate <=> ADP + D-Fructose 1,6-bisphosphate (R00756, EC 2.7.1.11). Catalysed by 6-phosphofructokinase 1: NIDE4287; ATP-dependent phosphofructokinase / diphosphate-dependent phosphofructokinase: pfkA (NIDE3182).
4) D-Fructose 1,6-bisphosphate <=> Glycerone phosphate + D-Glyceraldehyde 3-phosphate (R01068, EC 4.1.2.13). Catalysed by fructose 1,6-bisphosphate aldolase/phosphatase: fbpV (NIDE2031); fructose-bisphosphate aldolase, class I: fbaB (NIDE2980).
5) Glycerone phosphate <=> D-Glyceraldehyde 3-phosphate. D-Glyceraldehyde 3-phosphate <=> Glycerone phosphate (R01015, EC 5.3.1.1). Catalysed by triosephosphate isomerase (TIM): tpiA (NIDE1105).
6) D-Glyceraldehyde 3-phosphate <=> 3-Phospho-D-glyceroyl phosphate. D-Glyceraldehyde 3-phosphate + Orthophosphate + NAD+ <=> 3-Phospho-D-glyceroyl phosphate + NADH + H+ (R01061, EC 1.2.1.12). Catalysed by glyceraldehyde 3-phosphate dehydrogenase (phosphorylating): gapA (NIDE1107).
7) 3-Phospho-D-glyceroyl phosphate <=> 3-Phospho-D-glycerate. ATP + 3-Phospho-D-glycerate <=> ADP + 3-Phospho-D-glyceroyl phosphate (R01512, EC 2.7.2.3). Catalysed by phosphoglycerate kinase: pgk (NIDE1106).
8) 3-Phospho-D-glycerate <=> 2-Phospho-D-glycerate. 2-Phospho-D-glycerate <=> 3-Phospho-D-glycerate (R01518, EC 5.4.2.11, 5.4.2.12). Catalysed by 2,3-bisphosphoglycerate-dependent phosphoglycerate mutase: gpmA (NIDE0478); 2,3-bisphosphoglycerate-independent phosphoglycerate mutase: apgM (NIDE4112).
9) 2-Phospho-D-glycerate <=> Phosphoenolpyruvate. 2-Phospho-D-glycerate <=> Phosphoenolpyruvate + H2O (R00658, EC 4.2.1.11). Catalysed by enolase 1/2/3: eno (NIDE2913).
10) Phosphoenolpyruvate => Pyruvate. ATP + Pyruvate <=> ADP + Phosphoenolpyruvate (R00200, EC 2.7.1.40). Catalysed by pyruvate kinase: pykF (NIDE2807), pykA (NIDE4286).

Methylcitrate cycle (module M00982, complete in this genome):
1) Oxaloacetate + Propanoyl-CoA <=> 2-Methylcitrate. 2-Methylcitrate + CoA <=> Propanoyl-CoA + Oxaloacetate + H2O (R00931, EC 2.3.3.5). Catalysed by 2-methylcitrate synthase: gltA (NIDE2451), prpC (NIDE3127).
2) 2-Methylcitrate => 2-Methyl-trans-aconitate. Reaction R11263. No gene is listed for this step.
3) 2-Methyl-trans-aconitate => (Z)-But-2-ene-1,2,3-tricarboxylate. Reaction R11264. No gene is listed for this step.
  Alternative to steps 2-3: 2-Methylcitrate => (Z)-But-2-ene-1,2,3-tricarboxylate. 2-Methylcitrate <=> (Z)-But-2-ene-1,2,3-tricarboxylate + H2O (R04424, EC 4.2.1.79). Catalysed by 2-methylcitrate dehydratase: prpD (NIDE3125).
4) (Z)-But-2-ene-1,2,3-tricarboxylate <=> (2S,3R)-3-Hydroxybutane-1,2,3-tricarboxylate. (2S,3R)-3-Hydroxybutane-1,2,3-tricarboxylate <=> (Z)-But-2-ene-1,2,3-tricarboxylate + H2O (R04425, EC 4.2.1.99). Catalysed by aconitate hydratase A / 2-methylisocitrate dehydratase: acnA (NIDE0836).
5) (2S,3R)-3-Hydroxybutane-1,2,3-tricarboxylate <=> Succinate. (2S,3R)-3-Hydroxybutane-1,2,3-tricarboxylate <=> Pyruvate + Succinate (R00409, EC 4.1.3.30). Catalysed by methylisocitrate lyase: prpB (NIDE3126).
6) Succinate <=> Fumarate. Quinone + Succinate <=> Hydroquinone + Fumarate (R02164, EC 1.3.5.1). Catalysed by succinate dehydrogenase flavoprotein subunit: sdhA (NIDE0310); succinate dehydrogenase iron-sulfur subunit: sdhB (NIDE2517); succinate dehydrogenase cytochrome b subunit: sdhE (NIDE2527).
7) Fumarate <=> (S)-Malate. (S)-Malate <=> Fumarate + H2O (R01082, EC 4.2.1.2). Catalysed by fumarate hydratase, class II: fumC (NIDE2454).
8) (S)-Malate <=> Oxaloacetate. (S)-Malate + NAD+ <=> Oxaloacetate + NADH + H+ (R00342, EC 1.1.1.37). Catalysed by malate dehydrogenase: mdh (NIDE3562).

Glycine cleavage system (module M00621, complete in this genome):
1) Glycine + Lipoylprotein <=> [Protein]-S8-aminomethyldihydrolipoyllysine + CO2 (R03425, EC 1.4.4.2). Catalysed by glycine cleavage system P protein (glycine dehydrogenase): gcvP (NIDE0312).
2) [Protein]-S8-aminomethyldihydrolipoyllysine + Tetrahydrofolate <=> Dihydrolipoylprotein + 5,10-Methylenetetrahydrofolate + Ammonia (R04125, EC 2.1.2.10). Catalysed by glycine cleavage system T protein (aminomethyltransferase): gcvT (NIDE0320).
3) Dihydrolipoylprotein => Lipoylprotein. Dihydrolipoylprotein + NAD+ <=> Lipoylprotein + NADH + H+ (R03815, EC 1.8.1.4). Catalysed by dihydrolipoyl dehydrogenase: lpd (NIDE2727).
4) From the substrate of step 2: Glycine + Tetrahydrofolate => Ammonia + 5,10-Methylenetetrahydrofolate. Glycine + Tetrahydrofolate + NAD+ <=> 5,10-Methylenetetrahydrofolate + Ammonia + CO2 + NADH + H+ (R01221, EC 1.4.1.27). Catalysed by glycine cleavage system P protein (glycine dehydrogenase): gcvP; dihydrolipoyl dehydrogenase: lpd; glycine cleavage system T protein (aminomethyltransferase): gcvT; glycine cleavage system H protein: gcvH (NIDE2728).

Citrate cycle, first carbon oxidation, oxaloacetate => 2-oxoglutarate (module M00010, complete in this genome):
1) Oxaloacetate + Acetyl-CoA <=> Citrate. Citrate + CoA <=> Acetyl-CoA + H2O + Oxaloacetate (R00351, EC 2.3.3.5). Catalysed by 2-methylcitrate synthase: gltA, prpC.
2) Citrate => Isocitrate. Citrate <=> cis-Aconitate + H2O (R01325, EC 4.2.1.3). Catalysed by aconitate hydratase A / 2-methylisocitrate dehydratase: acnA. Then: Isocitrate <=> cis-Aconitate + H2O (R01900, EC 4.2.1.3). Catalysed by aconitate hydratase A / 2-methylisocitrate dehydratase: acnA. Alternatively: Citrate <=> Isocitrate (R01324, EC 4.2.1.3). Catalysed by aconitate hydratase A / 2-methylisocitrate dehydratase: acnA.
3) Isocitrate => 2-Oxoglutarate. Isocitrate + NADP+ <=> Oxalosuccinate + NADPH + H+ (R01899, EC 1.1.1.42). Catalysed by isocitrate dehydrogenase: idh (NIDE0837). Then: Oxalosuccinate <=> 2-Oxoglutarate + CO2 (R00268, EC 1.1.1.42). Catalysed by isocitrate dehydrogenase: idh. Alternatively: Isocitrate + NADP+ <=> 2-Oxoglutarate + CO2 + NADPH + H+ (R00267, EC 1.1.1.42). Catalysed by isocitrate dehydrogenase: idh.

Cysteine biosynthesis, serine => cysteine (module M00021, complete in this genome):
1) L-Serine => O-Acetyl-L-serine. L-Serine + Acetyl-CoA <=> O-Acetyl-L-serine + CoA (R00586, EC 2.3.1.30). Catalysed by serine O-acetyltransferase: NIDE2398, cysE (NIDE2975), NIDE3328.
2) O-Acetyl-L-serine + Hydrogen sulfide => L-Cysteine. O-Acetyl-L-serine + Hydrogen sulfide <=> L-Cysteine + Acetate (R00897, EC 2.5.1.47). Catalysed by cysteine synthase: cysK (NIDE1821).

Reductive pentose phosphate cycle (Calvin cycle) (module M00165, partly present):
1) CO2 + D-Ribulose 1,5-bisphosphate => 3-Phospho-D-glycerate. Reaction R00024. No gene is listed for this step.
2) 3-Phospho-D-glycerate <=> 3-Phospho-D-glyceroyl phosphate. Reaction R01512 (pgk), as in step 7 of module M00001.
3) 3-Phospho-D-glyceroyl phosphate <=> D-Glyceraldehyde 3-phosphate. Reaction R01061 (gapA), as in step 6 of module M00001.
4) D-Glyceraldehyde 3-phosphate <=> Glycerone phosphate. Reaction R01015 (tpiA), as in step 5 of module M00001.
5) D-Glyceraldehyde 3-phosphate + Glycerone phosphate <=> D-Fructose 1,6-bisphosphate. Reaction R01068 (fbpV, fbaB), as in step 4 of module M00001.
6) D-Fructose 1,6-bisphosphate => D-Fructose 6-phosphate. D-Fructose 1,6-bisphosphate + H2O <=> D-Fructose 6-phosphate + Orthophosphate (R00762, EC 3.1.3.11). Catalysed by fructose 1,6-bisphosphate aldolase/phosphatase: fbpV; fructose-1,6-bisphosphatase I: fbp (NIDE2981).
7) D-Fructose 6-phosphate + D-Glyceraldehyde 3-phosphate <=> D-Erythrose 4-phosphate + D-Xylulose 5-phosphate. Reaction R01067 (tktA), as in step 8 of module M00004.
8) D-Erythrose 4-phosphate + Glycerone phosphate => Sedoheptulose 1,7-bisphosphate. Sedoheptulose 1,7-bisphosphate <=> Glycerone phosphate + D-Erythrose 4-phosphate (R01829, EC 4.1.2.13). Catalysed by fructose-bisphosphate aldolase, class I: fbaB.
9) From the product of step 7: D-Erythrose 4-phosphate + D-Fructose 6-phosphate <=> Sedoheptulose 7-phosphate + D-Glyceraldehyde 3-phosphate. Reaction R08575 (talC), as in step 7 of module M00004.
10) From the product of step 8: Sedoheptulose 1,7-bisphosphate => Sedoheptulose 7-phosphate. Reaction R01845. No gene is listed for this step.
11) Sedoheptulose 7-phosphate + D-Glyceraldehyde 3-phosphate <=> D-Ribose 5-phosphate + D-Xylulose 5-phosphate. Reaction R01641 (tktA), as in step 6 of module M00004.
12) D-Ribose 5-phosphate <=> D-Ribulose 5-phosphate. Reaction R01056 (rpiA), as in step 5 of module M00004.
13) From the product of step 11: D-Xylulose 5-phosphate <=> D-Ribulose 5-phosphate. Reaction R01529 (rpe), as in step 4 of module M00004.
14) D-Ribulose 5-phosphate => D-Ribulose 1,5-bisphosphate. Reaction R01523. No gene is listed for this step.

Reductive citrate cycle (Arnon-Buchanan cycle) (module M00173, partly present):
1) Acetyl-CoA <=> Pyruvate. 2 Reduced ferredoxin + Acetyl-CoA + CO2 + 2 H+ <=> 2 Oxidized ferredoxin + Pyruvate + CoA (R01196, EC 1.2.7.1). Catalysed by pyruvate ferredoxin oxidoreductase alpha subunit: forA (NIDE0827), porA (NIDE0971), vorA (NIDE3874); pyruvate ferredoxin oxidoreductase beta subunit: forB (NIDE0823), porB (NIDE0970), porB2-C (NIDE1464), forB2 (NIDE1465), vorB (NIDE3873); pyruvate ferredoxin oxidoreductase delta subunit: porE (NIDE0968); pyruvate ferredoxin oxidoreductase gamma subunit: forC (NIDE0824), porC (NIDE0969), vorCD (NIDE3875).
2) Pyruvate => Phosphoenolpyruvate. ATP + Pyruvate + Orthophosphate <=> AMP + Phosphoenolpyruvate + Diphosphate (R00206, EC 2.7.9.1). Catalysed by pyruvate, orthophosphate dikinase: ppdK (NIDE1634).
3) Phosphoenolpyruvate => Oxaloacetate. Reaction R00345. No gene is listed for this step.
  Alternative to steps 2-3: Pyruvate => Oxaloacetate. ATP + Pyruvate + HCO3- <=> ADP + Orthophosphate + Oxaloacetate (R00344, EC 6.4.1.1). Catalysed by pyruvate carboxylase subunit A: pycA (NIDE1205); pyruvate carboxylase subunit B: pycB (NIDE1204).
4) Oxaloacetate <=> (S)-Malate. Reaction R00342 (mdh), as in step 8 of module M00982.
5) (S)-Malate <=> Fumarate. Reaction R01082 (fumC), as in step 7 of module M00982.
6) Fumarate <=> Succinate. Reaction R02164 (sdhA, sdhB, sdhE), as in step 6 of module M00982.
7) Succinate <=> Succinyl-CoA. ATP + Succinate + CoA <=> ADP + Orthophosphate + Succinyl-CoA (R00405, EC 6.2.1.5). Catalysed by succinyl-CoA synthetase alpha subunit: sucD (NIDE0841); succinyl-CoA synthetase beta subunit: sucC (NIDE0840).
8) Succinyl-CoA <=> 2-Oxoglutarate. Reaction R01197. No gene is listed for this step.
9) 2-Oxoglutarate <=> Isocitrate. Reaction R00267 (idh), as in step 3 of module M00010.
10) Isocitrate => cis-Aconitate. Reaction R01900 (acnA), as in step 2 of module M00010.
11) cis-Aconitate => Citrate. Reaction R01325 (acnA), as in step 2 of module M00010.
12) Citrate => (3S)-Citryl-CoA. Reaction R01322. No gene is listed for this step.
13) (3S)-Citryl-CoA => Oxaloacetate + Acetyl-CoA. Reaction R00354. No gene is listed for this step.
  Alternative to steps 12-13: Citrate <=> Acetyl-CoA. ATP + Citrate + CoA <=> ADP + Orthophosphate + Acetyl-CoA + Oxaloacetate (R00352, EC 2.3.3.8). Catalysed by ATP-citrate lyase alpha-subunit: aclA (NIDE0835); ATP-citrate lyase beta-subunit: aclB (NIDE0834).

Formaldehyde assimilation, serine pathway (module M00346, partly present):
1) Glycine => L-Serine. 5,10-Methylenetetrahydrofolate + Glycine + H2O <=> Tetrahydrofolate + L-Serine (R00945, EC 2.1.2.1). Catalysed by glycine hydroxymethyltransferase: glyA (NIDE0168).
2) L-Serine => Hydroxypyruvate. L-Serine + Glyoxylate <=> Hydroxypyruvate + Glycine (R00588, EC 2.6.1.45). Catalysed by alanine-glyoxylate transaminase / serine-glyoxylate transaminase / serine-pyruvate transaminase: NIDE1160.
3) Hydroxypyruvate => D-Glycerate. Reaction R01388. No gene is listed for this step.
4) D-Glycerate => 2-Phospho-D-glycerate. D-Glycerate + ATP <=> 2-Phospho-D-glycerate + ADP (R08572, EC 2.7.1.165). Catalysed by glycerate 2-kinase: ttuD (NIDE0496).
5) 2-Phospho-D-glycerate <=> Phosphoenolpyruvate. Reaction R00658 (eno), as in step 9 of module M00001.
6) Phosphoenolpyruvate => Oxaloacetate. Reaction R00345. No gene is listed for this step.
7) Oxaloacetate <=> (S)-Malate. Reaction R00342 (mdh), as in step 8 of module M00982.
8) (S)-Malate => L-Malyl-CoA. Reaction R01256. No gene is listed for this step.
9) L-Malyl-CoA <=> Glyoxylate. Reaction R00473. No gene is listed for this step.
10) Glyoxylate => Glycine. Reaction R00588 (NIDE1160), as in step 2 of module M00346.

Serine biosynthesis, glycerate-3P => serine (module M00020, partly present):
1) 3-Phospho-D-glycerate => 3-Phosphonooxypyruvate. 3-Phospho-D-glycerate + NAD+ <=> 3-Phosphonooxypyruvate + NADH + H+ (R01513, EC 1.1.1.95). Catalysed by D-3-phosphoglycerate dehydrogenase / 2-oxoglutarate reductase: serA (NIDE3443).
2) 3-Phosphonooxypyruvate => O-Phospho-L-serine. Reaction R04173. No gene is listed for this step.
3) O-Phospho-L-serine => L-Serine. O-Phospho-L-serine + H2O <=> L-Serine + Orthophosphate (R00582, EC 3.1.3.3). Catalysed by phosphoserine / homoserine phosphotransferase: thrH (NIDE4070).

Further reactions:
  Acetyl-CoA => Malonyl-CoA. ATP + Acetyl-CoA + HCO3- <=> ADP + Orthophosphate + Malonyl-CoA (R00742, EC 6.4.1.2). Catalysed by acetyl-CoA carboxylase, biotin carboxylase subunit: accC (NIDE2469); acetyl-CoA carboxylase carboxyl transferase subunit alpha: accA (NIDE2583); acetyl-CoA carboxylase carboxyl transferase subunit beta: accD (NIDE1577); acetyl-CoA carboxylase biotin carboxyl carrier protein: accB (NIDE2468).
  3-Hydroxypropionyl-CoA => Propenoyl-CoA. 3-Hydroxypropionyl-CoA <=> Propenoyl-CoA + H2O (R03045, EC 4.2.1.17). Catalysed by 3-hydroxyacyl-CoA dehydrogenase / enoyl-CoA hydratase / 3-hydroxybutyryl-CoA epimerase: NIDE3103.
  (R)-Methylmalonyl-CoA <=> Succinyl-CoA (R00833, EC 5.4.99.2). Catalysed by methylmalonyl-CoA mutase, N-terminal domain: scpAa (NIDE3118); methylmalonyl-CoA mutase, C-terminal domain: scpAb (NIDE3120).
  Crotonoyl-CoA <=> (S)-3-Hydroxybutanoyl-CoA. (S)-3-Hydroxybutanoyl-CoA <=> Crotonoyl-CoA + H2O (R03026, EC 4.2.1.17). Catalysed by 3-hydroxyacyl-CoA dehydrogenase / enoyl-CoA hydratase / 3-hydroxybutyryl-CoA epimerase: NIDE3103.
  (S)-3-Hydroxybutanoyl-CoA <=> Acetoacetyl-CoA. (S)-3-Hydroxybutanoyl-CoA + NAD+ <=> Acetoacetyl-CoA + NADH + H+ (R01975, EC 1.1.1.35). Catalysed by 3-hydroxyacyl-CoA dehydrogenase / enoyl-CoA hydratase / 3-hydroxybutyryl-CoA epimerase: NIDE3103.
  Acetoacetyl-CoA <=> Acetyl-CoA. 2 Acetyl-CoA <=> CoA + Acetoacetyl-CoA (R00238, EC 2.3.1.9). Catalysed by acetyl-CoA C-acetyltransferase: fadA (NIDE3104), atoB (NIDE3116).
  Glyoxylate + L-Glutamate => 2-Oxoglutarate + Glycine. Glycine + 2-Oxoglutarate <=> Glyoxylate + L-Glutamate (R00372, EC 2.6.1.44). Catalysed by alanine-glyoxylate transaminase / serine-glyoxylate transaminase / serine-pyruvate transaminase: NIDE1160.
  Glyoxylate => Glycine. L-Alanine + Glyoxylate <=> Pyruvate + Glycine (R00369, EC 2.6.1.44). Catalysed by alanine-glyoxylate transaminase / serine-glyoxylate transaminase / serine-pyruvate transaminase: NIDE1160.
  (S)-Malate <=> Pyruvate. (S)-Malate + NAD+ <=> Pyruvate + CO2 + NADH + H+ (R00214, EC 1.1.1.38). Catalysed by malate dehydrogenase (oxaloacetate-decarboxylating): maeA (NIDE2442), maeA2 (NIDE3846).
  Acetate <=> Acetyl phosphate. ATP + Acetate <=> ADP + Acetyl phosphate (R00315, EC 2.7.2.1). Catalysed by acetate kinase: ackA (NIDE3516).
  Acetate => Acetyl-CoA. ATP + Acetate + CoA <=> AMP + Diphosphate + Acetyl-CoA (R00235, EC 6.2.1.1). Catalysed by acetyl-CoA synthetase: acsA (NIDE1643), acsA (NIDE3851).
  Formate + Tetrahydrofolate => 10-Formyltetrahydrofolate. Tetrahydrofolate + Formate + ATP <=> ADP + Orthophosphate + 10-Formyltetrahydrofolate (R00943, EC 6.3.4.3). Catalysed by formate--tetrahydrofolate ligase: fhs (NIDE3713).
  10-Formyltetrahydrofolate => 5,10-Methenyltetrahydrofolate. 5,10-Methenyltetrahydrofolate + H2O <=> 10-Formyltetrahydrofolate + H+ (R01655, EC 3.5.4.9). Catalysed by methylenetetrahydrofolate dehydrogenase (NADP+) / methenyltetrahydrofolate cyclohydrolase: folD (NIDE0810).
  5,10-Methenyltetrahydrofolate => 5,10-Methylenetetrahydrofolate. 5,10-Methylenetetrahydrofolate + NADP+ <=> 5,10-Methenyltetrahydrofolate + NADPH (R01220, EC 1.5.1.5). Catalysed by methylenetetrahydrofolate dehydrogenase (NADP+) / methenyltetrahydrofolate cyclohydrolase: folD.
  5,10-Methylenetetrahydrofolate => 5-Methyltetrahydrofolate. 5-Methyltetrahydrofolate + NAD+ <=> 5,10-Methylenetetrahydrofolate + NADH + H+ (R07168, EC 1.5.1.54). Catalysed by methylenetetrahydrofolate reductase (NADH): metF (NIDE0811).
  D-Ribose 5-phosphate <=> 5-Phospho-alpha-D-ribose 1-diphosphate. ATP + D-Ribose 5-phosphate <=> AMP + 5-Phospho-alpha-D-ribose 1-diphosphate (R01049, EC 2.7.6.1). Catalysed by ribose-phosphate pyrophosphokinase: prsA (NIDE0781).
  2-Oxoglutarate <=> L-Glutamate. L-Glutamate + NADP+ + H2O <=> 2-Oxoglutarate + Ammonia + NADPH + H+ (R00248, EC 1.4.1.3). Catalysed by glutamate dehydrogenase (NAD(P)+): gdhA (NIDE0440).
  Pyruvate => Acetyl-CoA. Pyruvate + CoA + NAD+ <=> Acetyl-CoA + CO2 + NADH + H+ (R00209, EC 1.2.1.104). Catalysed by pyruvate dehydrogenase E1 component subunit alpha: pdhA (NIDE3852), pdhA (NIDE3953); pyruvate dehydrogenase E1 component subunit beta: pdhB (NIDE3853), pdhB (NIDE3952); dihydrolipoyl dehydrogenase: lpd; pyruvate dehydrogenase E2 component (dihydrolipoyllysine-residue acetyltransferase): NIDE3854, pdhC (NIDE3951).
  (S)-3-Hydroxybutanoyl-CoA <=> Acetoacetyl-CoA. (S)-3-Hydroxybutanoyl-CoA + NADP+ <=> Acetoacetyl-CoA + NADPH + H+ (R01976, EC 1.1.1.157). Catalysed by 3-hydroxybutyryl-CoA dehydrogenase: paaH (NIDE3117).
  2-Oxoglutarate => Succinyl-CoA. 2-Oxoglutarate + CoA + NAD+ <=> Succinyl-CoA + CO2 + NADH + H+ (R08549, EC 1.2.1.105). Catalysed by dihydrolipoyl dehydrogenase: lpd.
  alpha-D-Glucose 6-phosphate <=> beta-D-Fructose 6-phosphate (R02740, EC 5.3.1.9). Catalysed by glucose-6-phosphate isomerase: NIDE0356.
  Formate => CO2. Formate + NAD+ <=> H+ + CO2 + NADH (R00519, EC 1.17.1.9). Catalysed by formate dehydrogenase major subunit: fdsA (NIDE1932); formate dehydrogenase iron-sulfur subunit: fdsB (NIDE1931).
  D-Gluconic acid => 6-Phospho-D-gluconate. ATP + D-Gluconic acid <=> ADP + 6-Phospho-D-gluconate (R01737, EC 2.7.1.12). Catalysed by gluconokinase: gntK (NIDE3654).

Modules complete in this genome:
  Cysteine biosynthesis, serine => cysteine (M00021)
  Citrate cycle, first carbon oxidation, oxaloacetate => 2-oxoglutarate (M00010)
  Glycolysis, core module involving three-carbon compounds (M00002)
  Pentose phosphate pathway (Pentose phosphate cycle) (M00004)
  PRPP biosynthesis, ribose-5P => PRPP (M00005)
  Pentose phosphate pathway, oxidative phase, glucose-6P => ribulose-5P (M00006)
  Glycolysis (Embden-Meyerhof pathway), glucose => pyruvate (M00001)
  Pentose phosphate pathway, non-oxidative phase, fructose-6P => ribose-5P (M00007)
  Glycine cleavage system (M00621)
  Pyruvate oxidation, pyruvate => acetyl-CoA (M00307)
  Methylcitrate cycle (M00982)
